KBase model GCF_000612055.1: Propanoate metabolism
Organism: Trueperella pyogenes
4 reactions and 5 genes.
The model file names no subsystems; reactions are grouped by the subsystem or pathway that their identifiers have in BiGG, VMH, KEGG or MetaCyc, so a group may be only a fragment of its pathway.

reaction | equation | compartment | EC | gene rule | PMID
rxn00671_c0: 2-Methyl-3-oxopropanoate:NAD+ oxidoreductase (CoA-propanoylating) | NAD + CoA + 3-Oxo-2-methylpropanoate <=> NADH + CO2 + Propionyl-CoA | cytosol | 1.2.1.27 | CQ11_RS06810 | -
rxn04794_c0: propanoyl-CoA:formate C-propanoyltransferase | CoA + 2-Oxobutyrate <=> Formate + Propionyl-CoA | cytosol | 2.3.1.-, 2.3.1.54 | CQ11_RS02430 and CQ11_RS02425 | -
rxn00670_c0: propanoyl-CoA:phosphate propanoyltransferase | Phosphate + Propionyl-CoA <=> CoA + Propionyl phosphate | cytosol | 2.3.1.-, 2.3.1.222, 2.3.1.8 | CQ11_RS04290 | -
rxn00985_c0: ATP:propanoate phosphotransferase | ATP + Propionate <=> ADP + Propionyl phosphate | cytosol | 2.7.2.1, 2.7.2.15 | CQ11_RS04295 | -